Methylocystis_spSB2 (SergioBordel/ModelsMethanotrophs), a genome-scale metabolic model of an organism or community that the file does not name: subsystems with one or two reactions
The model file names no subsystems; reactions are grouped by the subsystem or pathway that their identifiers have in BiGG, VMH, KEGG or MetaCyc, so a group may be only a fragment of its pathway.

Benzoate degradation
1. (S)-3-Hydroxybutanoyl-CoA:NADP+ oxidoreductase, EC 1.1.1.157
   NADP + (S)-3-Hydroxybutyryl-CoA ⇌ NADPH + H+ + Acetoacetyl-CoA  (cytosol_0)
   Genes: 6666666.375241.peg.3258
2. 4-oxalocrotonate tautomerase, EC 5.3.2.-, 5.3.2.6
   2-Hydroxymuconate → 4-Oxalocrotonate  (cytosol_0)
   Genes: 6666666.375241.peg.468

Limonene and pinene degradation
1. trans-2-Methyl-5-isopropylhexa-2,5-dienal dehydrogenase, EC 1.2.1.-
   H2O + NAD + trans-2-Methyl-5-isopropylhexa-2,5-dienal ⇌ NADH + 2 H+ + trans-2-Methyl-5-isopropylhexa-2,5-dienoic acid  (cytosol_0)
   Genes: 6666666.375241.peg.1265
2. cis-2-Methyl-5-isopropylhexa-2,5-dienal dehydrogenase, EC 1.2.1.-
   H2O + NAD + cis-2-Methyl-5-isopropylhexa-2,5-dienal ⇌ NADH + 2 H+ + cis-2-Methyl-5-isopropylhexa-2,5-dienoic acid  (cytosol_0)
   Genes: 6666666.375241.peg.1265

Caprolactam degradation
1. cyclohexane 1 2 dione acylhydrolase decyclizing, EC 3.7.1.11
   H+ + 6-Oxohexanoate ⇌ H2O + Cyclohexan-1,2-dione  (cytosol_0)
   Genes: 6666666.375241.peg.3365
2. Cyclohexylamine:oxygen oxidoreductase (deaminating), EC 1.4.3.12
   H2O + O2 + Cyclohexanamine ⇌ NH3 + H2O2 + Cyclohexanone  (cytosol_0)
   Genes: 6666666.375241.peg.3728

superpathway of purines degradation in plants
1. Guanosine aminohydrolase, EC 3.5.4.15
   H2O + H+ + Guanosine ⇌ NH3 + Xanthosine  (cytosol_0)
   Genes: 6666666.375241.peg.3412

homospermidine biosynthesis
1. Spermidine putrescine 4 aminobutyltransferase propane 1 3 diamine forming, EC 2.5.1.44, 2.5.1.45
   Putrescine + Spermidine ⇌ 1,3-Propanediamine + Homospermidine  (cytosol_0)
   Genes: 6666666.375241.peg.3576

glycerol-3-phosphate to cytochrome bo oxidase electron transfer
1. sn glycerol 3 phosphate ubiquinone 8 oxidoreductase, EC 1.1.5.3, 1.1.99.5
   Glycerol-3-phosphate + Ubiquinone-8 → Glycerone-phosphate + Ubiquinol-8  (cytosol_0)
   Genes: 6666666.375241.peg.1988
2. anaerobic glycerol 3 phosphate dehydrogenase, EC 1.1.5.3, 1.1.99.5
   Glycerol-3-phosphate + 2-Demethylmenaquinone 8 → Glycerone-phosphate + 2-Demethylmenaquinol 8  (cytosol_0)
   Genes: 6666666.375241.peg.1988

(aminomethyl)phosphonate degradation
1. diphosphate phosphohydrolase, EC 3.6.1.1
   H2O + PPi → 2 Phosphate + H+  (cytosol_0)
   Genes: 6666666.375241.peg.69

Chlorocyclohexane and chlorobenzene degradation
1. cis 2 Chloro 4 carboxymethylenebut 2 en 1 4 olide cis trans isomerase, EC 5.2.1.10
   cis-2-Chlorodienelactone ⇌ trans-2-Chlorodienelactone  (cytosol_0)
   Genes: 6666666.375241.peg.3362 or 6666666.375241.peg.2249

Tropane, piperidine and pyridine alkaloid biosynthesis
1. Putrescine:putrescine 4-aminobutyltransferase (ammonia-forming), EC 2.5.1.44
   2 Putrescine ⇌ NH3 + Homospermidine  (cytosol_0)
   Genes: 6666666.375241.peg.3576

Phosphonate and phosphinate metabolism
1. CTP:ethanolamine-phosphate cytidylyltransferase, EC 2.7.7.14
   CTP + Ciliatine ⇌ PPi + H+ + CMPciliatine  (cytosol_0)
   Genes: 6666666.375241.peg.842

iron reduction and absorption
1. Fe2 plus NAD plus oxidoreductase, EC 1.16.1.7
   NAD + H+ + 2 Fe2+ ⇌ NADH + 2 fe3  (cytosol_0)

pyruvate fermentation to opines
1. N D 1 carboxyethyl beta alanine NAD plus oxidoreductase beta alanine forming, EC 1.5.1.26
   H2O + NAD + beta-Alanopine ⇌ NADH + Pyruvate + H+ + beta-Alanine  (cytosol_0)
   Genes: 6666666.375241.peg.2325

Carbon fixation pathways in prokaryotes
1. 3S citryl CoA oxaloacetate lyase acetyl CoA forming, EC 4.1.3.34
   (3S)-Citryl-CoA ⇌ Acetyl-CoA + Oxaloacetate + H+  (cytosol_0)
   Genes: 6666666.375241.peg.1624 or 6666666.375241.peg.1623 or 6666666.375241.peg.1624 or 6666666.375241.peg.1623
2. Succinate:(acceptor) oxidoreductase, EC 1.3.99.1
   Fumarate + FADH2 ⇌ FAD + Succinate + H+  (cytosol_0)
   Genes: 6666666.375241.peg.1271 or 6666666.375241.peg.1270

L-proline biosynthesis II (from arginine)
1. L-Citrulline N5-carbamoyldihydrolase, EC 3.5.1.20
   H2O + 2 H+ + Citrulline ⇌ CO2 + NH3 + Ornithine  (cytosol_0)
   Genes: 6666666.375241.peg.356

Steroid biosynthesis
1. rxn07312, EC 2.1.1.41
   S-Adenosyl-L-methionine + Cycloartenol ⇌ S-Adenosyl-homocysteine + H+ + 24-Methylenecycloartanol  (cytosol_0)
   Genes: 6666666.375241.peg.2326
2. S-Adenosyl-L-methionine:zymosterol C-methyltransferase, EC 2.1.1.41
   S-Adenosyl-L-methionine + Zymosterol ⇌ S-Adenosyl-homocysteine + H+ + Fecosterol  (cytosol_0)
   Genes: 6666666.375241.peg.2326

Sphingolipid metabolism
1. Acylneuraminyl hydrolase, EC 3.2.1.18
   Neu5Ac + Cerebroside ⇌ H2O + GM4  (cytosol_0)
2. UDPglucose:N-acylsphingosine D-glucosyltransferase, EC 2.4.1.80
   UDP-glucose + Ceramide ⇌ UDP + Glucocerebroside  (cytosol_0)

Clavulanic acid biosynthesis
1. rxn03762, EC 2.5.1.66
   L-Arginine + Glyceraldehyde3-phosphate ⇌ Phosphate + H+ + L-N2-(2-Carboxyethyl)arginine  (cytosol_0)
   Genes: 6666666.375241.peg.1766

acetyl-CoA fermentation to butanoate II
1. (S)-3-Hydroxybutanoyl-CoA:NADP+ oxidoreductase, EC 1.1.1.157, 1.1.1.36
   NADP + 3-Hydroxybutanoyl-CoA ⇌ NADPH + 2 H+ + Acetoacetyl-CoA  (cytosol_0)
   Genes: 6666666.375241.peg.3258

Ether lipid metabolism
1. rxn07261, EC 2.7.8.1
   CMP + 2 H+ + Plasmenylethanolamine ⇌ CDPethanolamine + 1-Alkenyl-2-acylglycerol  (cytosol_0)
   Genes: 6666666.375241.peg.2071
2. CDPethanolamine 1 alkyl 2 acylglycerol ethanolaminephosphotransferase, EC 2.7.8.1
   CDPethanolamine + 1-Alkyl-2-acylglycerol ⇌ CMP + 2 H+ + 1-Alkyl-2-acylglycerophosphoethanolamine  (cytosol_0)
   Genes: 6666666.375241.peg.2071

Indole alkaloid biosynthesis
1. S Adenosyl L methionine 16 methoxy 2 3 dihydro 3 hydroxytabersonine N methyltransferase, EC 2.1.1.99
   S-Adenosyl-L-methionine + 16-Methoxy-2,3-dihydro-3-hydroxytabersonine ⇌ S-Adenosyl-homocysteine + H+ + Deacetoxyvindoline  (cytosol_0)
   Genes: 6666666.375241.peg.2416

D-Arginine and D-ornithine metabolism
1. ornithine racemase, EC 5.1.1.10, 5.1.1.12, 5.1.1.9
   Ornithine ⇌ D-Ornithine  (cytosol_0)
   Genes: 6666666.375241.peg.801
2. arginine racemase, EC 5.1.1.9
   L-Arginine ⇌ D-Arginine  (cytosol_0)
   Genes: 6666666.375241.peg.801

superoxide radicals degradation
1. Superoxide:superoxide oxidoreductase, EC 1.15.1.1
   2 H+ + 2 O2- → O2 + H2O2  (cytosol_0)
   Genes: 6666666.375241.peg.1676 or 6666666.375241.peg.707

superpathway of chorismate metabolism
1. GTP 7,8-8,9-dihydrolase, EC 3.5.4.16
   H2O + GTP → Formate + H+ + 7,8-Dihydroneopterin 3'-triphosphate  (cytosol_0)
   Genes: 6666666.375241.peg.3413 or 6666666.375241.peg.1099 or 6666666.375241.peg.3413 or 6666666.375241.peg.1099 or 6666666.375241.peg.3413 or 6666666.375241.peg.1099 or 6666666.375241.peg.3413 or 6666666.375241.peg.1099
2. 1,4-dihydroxy-2-naphthoate octaprenyltransferase, EC 2.5.1.74
   1-4-Dihydroxy-2-naphthoate + Farnesylfarnesylgeraniol → CO2 + PPi + 2-Demethylmenaquinol 8  (cytosol_0)

Butanoate metabolism
1. Acetoin racemase, EC 5.1.2.4
   ACTN ⇌ (S)-Acetoin  (cytosol_0)
   Genes: 6666666.375241.peg.3445
2. Acetoacetate:CoA ligase (AMP-forming), EC 6.2.1.16
   ATP + CoA + Acetoacetate → PPi + AMP + H+ + Acetoacetyl-CoA  (cytosol_0)

rubber biosynthesis
1. Farnesyl diphosphate Isopentenyl diphosphate farnesyl cistransferase, EC 2.5.1.-
   Isopentenyldiphosphate + Farnesyldiphosphate → PPi + H+ + trans,trans,cis-Geranylgeranyl diphosphate  (cytosol_0)
   Genes: 6666666.375241.peg.1578

sophoraflavanone G biosynthesis
1. dimethylallyl-diphosphate:leachianone-G 2''-dimethylallyltransferase, EC 2.5.1.71
   DMAPP + Leachianone G ⇌ PPi + H+ + Sophoraflavanone G  (cytosol_0)
   Genes: 6666666.375241.peg.3766

Polyketide sugar unit biosynthesis
1. dTDP-4-oxo-2,6-dideoxy-D-glucose 3,5-epimerase, EC 5.1.3.-
   dTDP-4-oxo-2,6-dideoxy-D-glucose ⇌ dTDP-4-oxo-2,6-dideoxy-L-mannose  (cytosol_0)
2. dTDP-4-amino-4,6-dideoxy-D-glucose ammonia-lyase(dTDP-3-oxo-4,6-dideoxy-D-glucose-forming), EC 4.3.1.-
   dTDP-4-amino-4,6-dideoxy-D-glucose ⇌ NH3 + dTDP-3-oxo-4,6-dideoxy-D-glucose  (cytosol_0)
   Genes: 6666666.375241.peg.3169

superpathway of phospholipid biosynthesis II (plants)
1. CTP:N-methylethanolamine-phosphate cytidylyltransferase, EC 2.7.7.57
   CTP + N-Methylethanolamine phosphate ⇌ PPi + CDP-N-methylethanolamine  (cytosol_0)
   Genes: 6666666.375241.peg.1528 or 6666666.375241.peg.2796

ATP biosynthesis
1. F1 ATPase, EC 3.6.3.14, 7.1.2.2
   ADP [cytosol_0] + Phosphate [cytosol_0] + 4 H+ [extracellular_0] ⇌ H2O [cytosol_0] + ATP [cytosol_0] + 3 H+ [cytosol_0]
   Genes: 6666666.375241.peg.1516 or 6666666.375241.peg.250 or 6666666.375241.peg.1515 or 6666666.375241.peg.1515 or 6666666.375241.peg.1517 or 6666666.375241.peg.1516 or 6666666.375241.peg.1518 or 6666666.375241.peg.1518 or 6666666.375241.peg.1519 or 6666666.375241.peg.1517

adenosylcobalamin biosynthesis II (aerobic)
1. S-adenosyl-L-methionine:uroporphyrinogen-III C-methyltransferase, EC 2.1.1.107
   S-Adenosyl-L-methionine + UroporphyrinogenIII ⇌ S-Adenosyl-homocysteine + H+ + Precorrin 1  (cytosol_0)
2. S-adenosyl-L-methionine:precorrin-1 C-methyltransferase, EC 2.1.1.107
   S-Adenosyl-L-methionine + Precorrin 1 ⇌ S-Adenosyl-homocysteine + Precorrin 2  (cytosol_0)

aerobic respiration I (cytochrome c)
1. dihydronicotinamide adenine dinucleotide coenzyme Q reductase, EC 1.6.5.2, 1.6.5.3, 1.6.5.9
   NADH + H+ + Ubiquinone-8 → NAD + Ubiquinol-8  (cytosol_0)
   Genes: 6666666.375241.peg.2079
2. fumarate reductase complex ie FRD involved in anaerobic respiration repressed in aerobic respiration, EC 1.3.5.1, 1.3.99.1
   Succinate + Ubiquinone-8 → Fumarate + Ubiquinol-8  (cytosol_0)
   Genes: 6666666.375241.peg.1271 or 6666666.375241.peg.1270

lactose degradation II
1. 3-Ketolactose galactohydrolase, EC 3.2.1.23
   H2O + 3-Ketolactose ⇌ beta-D-Glucose + 3-Keto-beta-D-galactose  (cytosol_0)

Toluene degradation
1. (3S)-3-Hydroxyacyl-CoA:NAD+ oxidoreductase, EC 1.1.1.35
   NAD + (Hydroxymethylphenyl)succinyl-CoA ⇌ NADH + H+ + Benzoylsuccinyl-CoA  (cytosol_0)
   Genes: 6666666.375241.peg.801

Cyanoamino acid metabolism
1. (Z)-phenylacetaldehyde-oxime hydro-lyase, EC 4.99.1.7
   (Z)-Phenylacetaldehyde oxime ⇌ H2O + Benzyl cyanide  (cytosol_0)
   Genes: 6666666.375241.peg.3424

Sulfur metabolism
1. adenosine 3 5 bisphosphate sulfite oxidized thioredoxin oxidoreductase 3 phosphoadenosine 5 phosphosulfate forming, EC 1.8.4.8
   3-phosphoadenylylsulfate + trdrd → Adenosine 3-5-bisphosphate + H+ + Sulfite + trdox  (cytosol_0)
2. hydrogen-sulfide:NADP+ oxidoreductase, EC 1.8.1.2, 1.8.2.2
   3 H2O + 3 NADP + H2S ⇌ 3 NADPH + 3 H+ + Sulfite  (cytosol_0)

L-methionine salvage from L-homocysteine
1. S methylmethionine homocysteine transmethylase, EC 2.1.1.10
   Homocysteine + S-Methyl-L-methionine ⇌ 2 L-Methionine + H+  (cytosol_0)

Zeatin biosynthesis
1. 2-Isopentenyl-diphosphate:ATP delta2-isopentenyltransferase, EC 2.5.1.-, 2.5.1.112
   ATP + DMAPP ⇌ PPi + H+ + Isopentenyl-ATP  (cytosol_0)
   Genes: 6666666.375241.peg.2383
2. 2-Isopentenyl-diphosphate:ADP delta2-isopentenyltransferase, EC 2.5.1.-, 2.5.1.112
   ADP + DMAPP ⇌ PPi + H+ + Isopentenyl-ADP  (cytosol_0)

C5-Branched dibasic acid metabolism
1. 3S citramalyl CoA pyruvate lyase acetyl CoA forming, EC 4.1.3.24, 4.1.3.25
   L-Citramalyl-CoA ⇌ Pyruvate + Acetyl-CoA + H+  (cytosol_0)
   Genes: 6666666.375241.peg.3063 or 6666666.375241.peg.2732 or 6666666.375241.peg.3063 or 6666666.375241.peg.2732

long-chain fatty acid activation
1. acyl coenzyme A ligase, EC 6.2.1.3
   ATP + CoA + ocdca → PPi + AMP + H+ + strcoa  (cytosol_0)
   Genes: 6666666.375241.peg.3214 or 6666666.375241.peg.3214
2. acyl coenzyme A ligase, EC 6.2.1.3
   ATP + CoA + Myristic acid → PPi + AMP + H+ + Myristoyl-CoA  (cytosol_0)
   Genes: 6666666.375241.peg.3214 or 6666666.375241.peg.3214

L-lysine biosynthesis V
1. rxn04658, EC 1.2.1.-
   NADPH + H+ + N2-Acetyl-L-aminoadipyl-delta-phosphate → NADP + Phosphate + N2-Acetyl-L-aminoadipate semialdehyde  (cytosol_0)
   Genes: 6666666.375241.peg.1265

Sesquiterpenoid and triterpenoid biosynthesis
1. 2E 6E farnesyl diphosphate lyase 3E 6E alpha farnesene forming, EC 4.2.3.46
   Farnesyldiphosphate ⇌ PPi + H+ + alpha-Farnesene  (cytosol_0)
   Genes: 6666666.375241.peg.3653 or 6666666.375241.peg.3651

Atrazine degradation
1. biuret amidohydrolase, EC 3.5.1.84
   H2O + Biuret ⇌ NH3 + Allophanate  (cytosol_0)

superpathway of cytosolic glycolysis (plants), pyruvate dehydrogenase and TCA cycle
1. 2 Oxoglutarate dehydrogenase complex, EC 1.2.1.M9, 1.2.4.2, 1.8.1.4
   NAD + CoA + 2-Oxoglutarate ⇌ NADH + CO2 + Succinyl-CoA  (cytosol_0)
   Genes: 6666666.375241.peg.2690 or 6666666.375241.peg.2691 or 6666666.375241.peg.2691 or 6666666.375241.peg.2691 or 6666666.375241.peg.2691 or 6666666.375241.peg.2283

Drug metabolism - other enzymes
1. 5 fluorouridine monophosphate diphosphate phospho alpha D ribosyl transferase, EC 2.4.2.10
   PRPP + 5-FU ⇌ PPi + 5-Fluorouridine monophosphate  (cytosol_0)
   Genes: 6666666.375241.peg.338
2. 5'-deoxy-5-fluorocytidine aminohydrolase, EC 3.5.4.5
   H2O + H+ + 5'-Deoxy-5-fluorocytidine ⇌ NH3 + Doxifluridine  (cytosol_0)
   Genes: 6666666.375241.peg.3067

arsenic detoxification (mammals)
1. arsenite transporter via uniport
   Arsenite [cytosol_0] ⇌ Arsenite [extracellular_0]
   Genes: 6666666.375241.peg.51

superpathway of histidine, purine, and pyrimidine biosynthesis
1. S dihydroorotate quinone oxidoreductase, EC 1.3.3.1, 1.3.5.2
   S-Dihydroorotate + Ubiquinone-8 → Orotate + Ubiquinol-8  (cytosol_0)

Aminobenzoate degradation
1. 4 hydroxybenzoate carboxy lyase phenol forming, EC 4.1.1.61
   H+ + 4-Hydroxybenzoate ⇌ CO2 + Phenol  (cytosol_0)
   Genes: 6666666.375241.peg.621

sedoheptulose bisphosphate bypass
1. ATP:Sedoheptulose 7-phosphate 1-phosphotransferase, EC 2.7.1.11
   ATP + Sedoheptulose7-phosphate → ADP + H+ + Sedoheptulose 1,7-bisphosphate  (cytosol_0)
   Genes: 6666666.375241.peg.3690

L-cysteine degradation III
1. 3-mercaptopyruvate:cyanide sulfurtransferase, EC 2.8.1.2
   HCN + Mercaptopyruvate ⇌ Pyruvate + H+ + Thiocyanate  (cytosol_0)
   Genes: 6666666.375241.peg.917

2'-deoxymugineic acid phytosiderophore biosynthesis
1. S adenosyl L methionine S adenosyl L methionine 3 amino 3 carboxypropyltransferase, EC 2.5.1.43
   3 S-Adenosyl-L-methionine ⇌ 4 H+ + 3 5-Methylthioadenosine + Nicotianamine  (cytosol_0)

Lipid A-core biosynthesis (E. coli K-12)
1. heptosyltransferase I (LPS core synthesis), EC 2.4.-.-
   3 H+ + kdo2-lipid a + ADP-L-glycero-D-manno-heptose → ADP + heptosyl-kdo2-lipidA  (cytosol_0)
2. heptosyltransferase II (LPS core synthesis), EC 2.-.-.-
   ADP-L-glycero-D-manno-heptose + heptosyl-kdo2-lipidA → ADP + heptosyl-heptosyl-kdo2-lipidA  (cytosol_0)

superpathway of (Kdo)2-lipid A biosynthesis
1. D arabinose 5 phosphate aldose ketose isomerase, EC 5.3.1.13
   D-Ribulose5-phosphate → D-Arabinose5-phosphate  (cytosol_0)

Monoterpenoid biosynthesis
1. limonene NADPH oxygen oxidoreductase 6 hydroxylating, EC 1.14.13.80, 1.14.14.53
   NADPH + O2 + H+ + (+)-Limonene ⇌ H2O + NADP + (+)-trans-Carveol  (cytosol_0)
   Genes: 6666666.375241.peg.1951

Arachidonic acid metabolism
1. Glutathione: 15-HPETE oxidoreductase, EC 1.11.1.9
   2 GSH + 15(S)-HPETE ⇌ H2O + Oxidized glutathione + 15(S)-HETE  (cytosol_0)
   Genes: 6666666.375241.peg.2786
2. Glutathione: 5-HPETE oxidoreductase, EC 1.11.1.9
   2 GSH + 5(S)-HPETE ⇌ H2O + Oxidized glutathione + 5-HETE  (cytosol_0)
   Genes: 6666666.375241.peg.2786

Fluorobenzoate degradation
1. nitrile glutathione R transferase, EC 1.14.13.50, 2.5.1.18, 2.7.1.59
   GSH + R-CN ⇌ H+ + HCN + R-S-Glutathione  (cytosol_0)
   Genes: 6666666.375241.peg.2770

Isoflavonoid biosynthesis
1. 2'-hydroxy-2,3-dihydrodaidzein:NADP+ 2-oxidoreductase, EC 1.3.1.51
   NADP + 2'-Hydroxydihydrodaidzein ⇌ NADPH + H+ + 2'-Hydroxydaidzein  (cytosol_0)
   Genes: 6666666.375241.peg.3209

Glycosphingolipid biosynthesis - ganglio series
1. CMP N acetylneuraminate alpha N acetylneuraminyl 2 3 beta D galactoside alpha 2 8 N acetylneuraminyltransferase, EC 2.4.99.8
   CMP-N-acetylneuraminate + GM3 ⇌ CMP + H+ + GD3  (cytosol_0)
   Genes: 6666666.375241.peg.3811

L-valine degradation I
1. isobutyryl CoA dehydrogenase, EC 1.3.8.-
   FADH2 + Methacrylyl-CoA → FAD + H+ + Isobutyryl-CoA  (cytosol_0)
   Genes: 6666666.375241.peg.3356